Reactions with no subsystem in an organism or community that the file does not name
Subsystem of GCF_020709385.1 (pascalaldo/bigg_models_data), a genome-scale metabolic model of an organism or community that the file does not name. It holds 199 reactions and 7 genes.

- AMP + H2O → IMP + Ammonia in the cytosol. AMP deaminase, encoded by CLOINNGCF_020709385_04060.
- ATP + Ammonia + UTP → ADP + CTP + H+ + Phosphate in the cytosol. CTP synthase (NH3), encoded by CLOINNGCF_020709385_18050.
- 0.000223 10-Formyltetrahydrofolate + 0.513689 L-Alanine + 0.000223 S-Adenosyl-L-methionine + 0.295792 L-Arginine + 0.241055 L-Asparagine + 0.241055 L-Aspartate + 54.1248 ATP + 0.005205 Calcium + 0.005205 Chloride + 0.000576 Coenzyme A + 0.0001 Co2+ + 0.133508 CTP + 0.000709 Copper + 0.09158 L-Cysteine + 0.026166 DATP + 0.027017 DCTP + 0.027017 DGTP + 0.026166 DTTP + 0.000223 Flavin adenine dinucleotide oxidized + 0.006715 Fe2+ + 0.007808 Iron (Fe3+) + 0.26316 L-Glutamine + 0.26316 L-Glutamate + 0.612638 Glycine + 0.215096 GTP + 48.6015 H2O + 0.094738 L-Histidine + 0.290529 L-Isoleucine + 0.195193 Potassium + 0.450531 L-Leucine + 0.343161 L-Lysine + 0.153686 L-Methionine + 0.008675 Magnesium + 0.000223 5,10-Methylenetetrahydrofolate + 0.000691 Manganese + 0.0001 Menaquinol 8 + 0.001831 Nicotinamide adenine dinucleotide + 0.000447 Nicotinamide adenine dinucleotide phosphate + 0.185265 L-Phenylalanine + 0.221055 L-Proline + 0.000223 Pyridoxal 5'-phosphate + 0.000223 Riboflavin C17H20N4O6 + 0.215792 L-Serine + 0.004338 Sulfate + 0.000223 5,6,7,8-Tetrahydrofolate + 0.000223 Thiamine diphosphate + 0.253687 L-Threonine + 0.056843 L-Tryptophan + 0.137896 L-Tyrosine + 0.1 Undecaprenyl-diphospho-N-acetylmuramoyl-(N-acetylglucosamine)-L-ala-D-glu-meso-2,6-diaminopimeloyl-D-ala-D-ala + 0.144104 UTP + 0.423162 L-Valine + 0.000341 Zinc → 53.95 ADP + 53.95 H+ + 53.9457 Phosphate + 0.773903 Diphosphate in the cytosol. Biomass reaction, no gene assigned.
- D-Galactose ⇌ Alpha D galactose in the cytosol. Aldose 1 epimerase, no gene assigned.
- Alpha D galactose + ATP → ADP + Alpha-D-Galactose 1-phosphate + H+ in the cytosol. Galactokinase, encoded by CLOINNGCF_020709385_16355.
- ATP + L-Glutamate + Ammonia → ADP + L-Glutamine + Phosphate in the cytosol. Glutamine synthetase, encoded by CLOINNGCF_020709385_11690.
- H+ + Bicarbonate ⇌ Carbonic acid in the cytosol. Carboxylic acid dissociation, spontaneous (no gene).
- H2O + 4 Porphobilinogen → 4 H+ + Hydroxymethylbilane + 4 Ammonia in the cytosol. Hydroxymethylbilane synthase, no gene assigned.
- H+ + Nicotinamide adenine dinucleotide - reduced + O2 → Hydrogen peroxide + Nicotinamide adenine dinucleotide in the cytosol. NADH oxidase (EC 1.6.3.1, 1.6.3.3), encoded by CLOINNGCF_020709385_09790 and CLOINNGCF_020709385_09795.
- 2-Aminoethylphosphonate ⇌ in the extracellular space. EX_2ameph_e, no gene assigned.
- 2 Hydroxymethyl phenol ⇌ in the extracellular space. 2  Hydroxymethyl phenol exchange, no gene assigned.
- 2-Phosphoglycolate ⇌ in the extracellular space. 2 Phosphoglycolate exchange, no gene assigned.
- 4-Aminobutanoate ⇌ in the extracellular space. 4-Aminobutanoate exchange, no gene assigned.
- 4-Amino-5-hydroxymethyl-2-methylpyrimidine ⇌ in the extracellular space. 4-Amino-5-hydroxymethyl-2-methylpyrimidin e exchange, no gene assigned.
- 4-Hydroxy-benzyl alcohol ⇌ in the extracellular space. 4-Hydroxy-benzyl alcohol exchange, no gene assigned.
- 5-Dehydro-D-gluconate ⇌ in the extracellular space. 5-Dehydro-D-gluconate exchange, no gene assigned.
- L-alanine-L-glutamate ⇌ in the extracellular space. L-alanine-L-glutamate exchange, no gene assigned.
- 3 Hydroxy 4Z decenic acid ⇌ in the extracellular space. R  3 Hydroxy 4Z decenic acid exchange, no gene assigned.
- 3 Hydroxydodecanoic acid ⇌ in the extracellular space. R  3 Hydroxydodecanoic acid exchange, no gene assigned.
- L Arabinitol ⇌ in the extracellular space. L Arabinitol exchange, no gene assigned.
- Acetaldehyde ⇌ in the extracellular space. Acetaldehyde exchange, no gene assigned.
- N-Acetyl-D-glucosamine ⇌ in the extracellular space. N-Acetyl-D-glucosamine exchange, no gene assigned.
- N-Acetyl-D-mannosamine ⇌ in the extracellular space. N-Acetyl-D-mannosamine exchange, no gene assigned.
- R Acetoin ⇌ in the extracellular space. EX actn R LPAREN e RPAREN, no gene assigned.
- Adenine ⇌ in the extracellular space. Adenine exchange, no gene assigned.
- Ala L asp L ⇌ in the extracellular space. Ala L asp L exchange, no gene assigned.
- Ala L glu L ⇌ in the extracellular space. Ala L glu L exchange, no gene assigned.
- Ala-L-Thr-L ⇌ in the extracellular space. EX_ala_L_thr__L_e, no gene assigned.
- D-Alanine ⇌ in the extracellular space. D-Alanine exchange, no gene assigned.
- L-Alanine ⇌ in the extracellular space. L-Alanine exchange, no gene assigned.
- Ala-Gln ⇌ in the extracellular space. Ala-gln exchange, no gene assigned.
- Ala-His ⇌ in the extracellular space. Ala-His exchange, no gene assigned.
- Ala-Leu ⇌ in the extracellular space. Ala-leu exchange, no gene assigned.
- D-Alanyl-D-alanine ⇌ in the extracellular space. D-Alanyl-D-alanine exchange, no gene assigned.
- L-alanylglycine ⇌ in the extracellular space. L-alanylglycine exchange, no gene assigned.
- N-Acetyl-D-glucosamine(anhydrous)N-Acetylmuramic acid ⇌ in the extracellular space. N-Acetyl-D-glucosamine(anhydrous)N-Acetylmuramic acid exchange, no gene assigned.
- L-Arabinose ⇌ in the extracellular space. L-Arabinose exchange, no gene assigned.
- Arbutin ⇌ in the extracellular space. Arbutin exchange, no gene assigned.
- L-Arginine ⇌ in the extracellular space. L-Arginine exchange, no gene assigned.
- L-Ascorbate ⇌ in the extracellular space. L-Ascorbate exchange, no gene assigned.
- L-Asparagine ⇌ in the extracellular space. L-Asparagine exchange, no gene assigned.
- D-Aspartate ⇌ in the extracellular space. D-Aspartate exchange, no gene assigned.
- L-Aspartate ⇌ in the extracellular space. L-Aspartate exchange, no gene assigned.
- Beta alanylL alanine ⇌ in the extracellular space. Beta alanyl L alanine exchange, no gene assigned.
- Beta alanyl beta alanine ⇌ in the extracellular space. Beta alanyl beta alanine exchange, no gene assigned.
- Beta alanylL glycine ⇌ in the extracellular space. Beta alanyl L glycine exchange, no gene assigned.
- Beta alanylL leucine ⇌ in the extracellular space. Beta alanyl L leucine exchange, no gene assigned.
- Beta Alaninamide ⇌ in the extracellular space. Beta Alaninamide exchange, no gene assigned.
- Biotin ⇌ in the extracellular space. Biotin exchange, no gene assigned.
- Benzoate ⇌ in the extracellular space. Benzoate exchange, no gene assigned.
- Calcium ⇌ in the extracellular space. Calcium exchange (EC 3.6.3.8), no gene assigned.
- L-Carnosine ⇌ in the extracellular space. Exchange reaction for carnosine, no gene assigned.
- Cellobiose ⇌ in the extracellular space. Cellobiose exchange, no gene assigned.
- Cys Gly ⇌ in the extracellular space. Cys-Gly exchange, no gene assigned.
- Choline ⇌ in the extracellular space. Choline exchange, no gene assigned.
- Choline sulfate ⇌ in the extracellular space. EX chols LPAREN e RPAREN, no gene assigned.
- Chorismate ⇌ in the extracellular space. Chorismate exchange, no gene assigned.
- Citrate ⇌ in the extracellular space. Citrate exchange, no gene assigned.
- Chloride ⇌ in the extracellular space. Chloride exchange, no gene assigned.
- CO2 ⇌ in the extracellular space. CO2 exchange, no gene assigned.
- Carbon monoxide ⇌ in the extracellular space. EX co LPAREN e RPAREN, no gene assigned.
- Co2+ ⇌ in the extracellular space. Co2+ exchange, no gene assigned.
- Copper ⇌ in the extracellular space. Cu2+ exchange, no gene assigned.
- L-Cysteine ⇌ in the extracellular space. L-Cysteine exchange, no gene assigned.
- 2,3-dihydroxybenzoate ⇌ in the extracellular space. EX_d23hb_e, no gene assigned.
- Diacetylchitobiose ⇌ in the extracellular space. EX_dachi_e, no gene assigned.
- Deoxycytidine ⇌ in the extracellular space. Deoxycytidine exchange, no gene assigned.
- Deoxyribose ⇌ in the extracellular space. Deoxy D Ribose exchange, no gene assigned.
- Enterochelin ⇌ in the extracellular space. Enterochelin exchange, no gene assigned.
- Flavin adenine dinucleotide oxidized ⇌ in the extracellular space. Exchange of Flavin adenine dinucleotide oxidized, no gene assigned.
- Fe2+ ⇌ in the extracellular space. Fe2+ exchange, no gene assigned.
- Iron (Fe3+) ⇌ in the extracellular space. Fe3+ exchange, no gene assigned.
- Fe(III)dicitrate ⇌ in the extracellular space. Fe(III)dicitrate exchange, no gene assigned.
- Iron III chelated mycobactin T ⇌ in the extracellular space. Iron III  chelated mycobactin T exchange, no gene assigned.
- Ferrypyoverdine P putida KT2440 specific ⇌ in the extracellular space. Ferrypyoverdine  P putida KT2440 specific  exchange, no gene assigned.
- Fe-enterobactin ⇌ in the extracellular space. Fe-enterobactin exchange, no gene assigned.
- Generic ferrioxamine-Fe-III ⇌ in the extracellular space. Ferroxamine exchange, no gene assigned.
- Ferroxamine minus Fe(3) ⇌ in the extracellular space. Ferroxamine minus Fe(3) exchange, no gene assigned.
- FMN C17H19N4O9P ⇌ in the extracellular space. FMN exchange, no gene assigned.
- Folate ⇌ in the extracellular space. EX fol LPAREN e RPAREN, no gene assigned.
- D-Fructose ⇌ in the extracellular space. D-Fructose exchange, no gene assigned.
- L-fuculose ⇌ in the extracellular space. EX_fuc_e, no gene assigned.
- Beta D-Galactose ⇌ in the extracellular space. Beta D-Galactose exchange, no gene assigned.
- D-Galactose ⇌ in the extracellular space. D-Galactose exchange, no gene assigned.
- D Galactosamine C6H13NO5 ⇌ in the extracellular space. D Galactosamine exchange, no gene assigned.
- Galactitol ⇌ in the extracellular space. Galactitol exchange, no gene assigned.
- D-Glucosamine ⇌ in the extracellular space. D-Glucosamine exchange, no gene assigned.
- D-Glucose ⇌ in the extracellular space. D-Glucose exchange, no gene assigned.
- Alpha D-glucose ⇌ in the extracellular space. EX_glc__aD_e, no gene assigned.
- L-Glutamine ⇌ in the extracellular space. L-Glutamine exchange, no gene assigned.
- L-Glutamate ⇌ in the extracellular space. L-Glutamate exchange, no gene assigned.
- Gly asn L ⇌ in the extracellular space. Gly asn L exchange, no gene assigned.
- Gly asp L ⇌ in the extracellular space. Gly asp L exchange, no gene assigned.
- Gly-Cys ⇌ in the extracellular space. Gly-cys exchange, no gene assigned.
- Glycine ⇌ in the extracellular space. Glycine exchange, no gene assigned.
- Gly-Gln ⇌ in the extracellular space. EX_gly_gln_e, no gene assigned.
- Gly glu L ⇌ in the extracellular space. Gly glu L exchange, no gene assigned.
- Gly-Leu ⇌ in the extracellular space. EX_gly_leu_e, no gene assigned.
- Gly-Met ⇌ in the extracellular space. Gly-met exchange, no gene assigned.
- Gly-Phe ⇌ in the extracellular space. Gly-Phe exchange, no gene assigned.
- Gly pro L C7H12N2O3 ⇌ in the extracellular space. Gly pro L exchange, no gene assigned.
- Gly-Tyr ⇌ in the extracellular space. Gly-tyr exchange, no gene assigned.
- Glycine betaine ⇌ in the extracellular space. Glycine betaine exchange, no gene assigned.
- Glycerol 3-phosphate ⇌ in the extracellular space. Glycerol 3-phosphate exchange, no gene assigned.
- Glycolate ⇌ in the extracellular space. Glycolate exchange, no gene assigned.
- Glycine-glycine-glutamine tripeptide ⇌ in the extracellular space. EX_glyglygln_e, no gene assigned.
- Reduced glutathione ⇌ in the extracellular space. Reduced glutathione exchange, no gene assigned.
- Guanine ⇌ in the extracellular space. Guanine exchange, no gene assigned.
- Hydrogen ⇌ in the extracellular space. H2 exchange, no gene assigned.
- H2O ⇌ in the extracellular space. H2O exchange, no gene assigned.
- Hydrogen sulfide ⇌ in the extracellular space. Hydrogen sulfide exchange, no gene assigned.
- H+ ⇌ in the extracellular space. H+ exchange, no gene assigned.
- Hydroxylamine ⇌ in the extracellular space. EX_ham_e, no gene assigned.
- L-Histidine ⇌ in the extracellular space. L-Histidine exchange, no gene assigned.
- Hydroquinone ⇌ in the extracellular space. Hydroquinone exchange, no gene assigned.
- Hypoxanthine ⇌ in the extracellular space. Hypoxanthine exchange, no gene assigned.
- L-Isoleucine ⇌ in the extracellular space. L-Isoleucine exchange, no gene assigned.
- Myo-Inositol ⇌ in the extracellular space. Myo-Inositol exchange, no gene assigned.
- Iron bound extracellular staphyloferrin A ⇌ in the extracellular space. EX_istfrnA_e, no gene assigned.
- Iron bound extracellular staphyloferrin B ⇌ in the extracellular space. EX_istfrnB_e, no gene assigned.
- Isethionate ⇌ in the extracellular space. Isethionate exchange, no gene assigned.
- Potassium ⇌ in the extracellular space. K+ exchange, no gene assigned.
- L-Lactate ⇌ in the extracellular space. L-Lactate exchange, no gene assigned.
- Lactose ⇌ in the extracellular space. Lactose exchange, no gene assigned.
- L-Leucine ⇌ in the extracellular space. L-Leucine exchange, no gene assigned.
- L-Lysine ⇌ in the extracellular space. L-Lysine exchange, no gene assigned.
- Lysine-glutamine-glycine tripeptide ⇌ in the extracellular space. EX_lysglugly_e, no gene assigned.
- Alpha Methyl D glucoside ⇌ in the extracellular space. Alpha Methyl D glucoside exchange, no gene assigned.
- L-Malate ⇌ in the extracellular space. L-Malate exchange, no gene assigned.
- Maltose ⇌ in the extracellular space. Maltose exchange, no gene assigned.
- Maltoheptaose ⇌ in the extracellular space. EX malthp LPAREN e RPAREN, no gene assigned.
- Maltohexaose ⇌ in the extracellular space. Maltohexaose exchange, no gene assigned.
- Maltotriose ⇌ in the extracellular space. Maltotriose exchange, no gene assigned.
- D-Mannose ⇌ in the extracellular space. D-Mannose exchange, no gene assigned.
- 2(alpha-D-Mannosyl)-D-glycerate ⇌ in the extracellular space. 2(alpha-D-Mannosyl)-D-glycerate exchange, no gene assigned.
- Beta Methylglucoside ⇌ in the extracellular space. Beta Methylglucoside exchange, no gene assigned.
- Mycobactin T ⇌ in the extracellular space. Mycobactin T exchange, no gene assigned.
- Methanol ⇌ in the extracellular space. Methanol exchange, no gene assigned.
- Met L ala L C8H16N2O3S ⇌ in the extracellular space. Met L ala L exchange, no gene assigned.
- D-Methionine ⇌ in the extracellular space. D-Methionine exchange, no gene assigned.
- L-Methionine ⇌ in the extracellular space. L-Methionine exchange, no gene assigned.
- L Methionine S oxide ⇌ in the extracellular space. L Methionine S oxide exchange, no gene assigned.
- L-methionine-R-sulfoxide ⇌ in the extracellular space. L-methionine-R-sulfoxide exchange, no gene assigned.
- L-Methionine Sulfoxide ⇌ in the extracellular space. L-Methionine S-oxide exchange, no gene assigned.
- Magnesium ⇌ in the extracellular space. Mg exchange, no gene assigned.
- Manganese ⇌ in the extracellular space. Mn2+ exchange, no gene assigned.
- D-Mannitol ⇌ in the extracellular space. D-Mannitol exchange, no gene assigned.
- Methanesulfonate ⇌ in the extracellular space. Methanesulfonate exchange, no gene assigned.
- (2R,4S)-2-methyl-2,3,3,4-tetrahydroxytetrahydrofuran ⇌ in the extracellular space. (2R,4S)-2-methyl-2,3,3,4-tetrahydroxytetrahydrofuran exchange, no gene assigned.
- Ammonium ⇌ in the extracellular space. Ammonia exchange, no gene assigned.
- Nitrate ⇌ in the extracellular space. Nitrate exchange, no gene assigned.
- O2 ⇌ in the extracellular space. O2 exchange, no gene assigned.
- L-Phenylalanine ⇌ in the extracellular space. L-Phenylalanine exchange, no gene assigned.
- Protoheme ⇌ in the extracellular space. Protoheme exchange, no gene assigned.
- Phosphate ⇌ in the extracellular space. Phosphate exchange, no gene assigned.
- Propanoyl phosphate ⇌ in the extracellular space. Propanoyl phosphate exchange, no gene assigned.
- Phosphonate ⇌ in the extracellular space. EX_ppat_e, no gene assigned.
- L-Proline ⇌ in the extracellular space. L-Proline exchange, no gene assigned.
- L-Prolinylglycine ⇌ in the extracellular space. L-Prolinylglycine exchange, no gene assigned.
- Proline-histidine-glutamine tripeptide ⇌ in the extracellular space. EX_prohisglu_e, no gene assigned.
- Putrescine ⇌ in the extracellular space. Putrescine exchange, no gene assigned.
- Pyoverdine P putida specific ⇌ in the extracellular space. Pyoverdine  P putida specific  exchange, no gene assigned.
- Raffinose ⇌ in the extracellular space. Raffinose exchange, no gene assigned.
- D-Ribose ⇌ in the extracellular space. D-Ribose exchange, no gene assigned.
- Riboflavin C17H20N4O6 ⇌ in the extracellular space. Riboflavin exchange, no gene assigned.
- Sulfur ⇌ in the extracellular space. EX s LPAREN e RPAREN, no gene assigned.
- Salmochelin-S2 ⇌ in the extracellular space. Salmochelin-S2 Exchange, no gene assigned.
- Salmochelin-S2-Fe-III ⇌ in the extracellular space. Salmochelin-S2-Fe-III Exchange, no gene assigned.
- Salmochelin-S4 ⇌ in the extracellular space. Salmochelin S4 exchange, no gene assigned.
- Salmochelin-S4-Fe-III ⇌ in the extracellular space. Salmochelin S4 Fe III exchange, no gene assigned.
- Salicin ⇌ in the extracellular space. Salicin exchange, no gene assigned.
- D-Sorbitol ⇌ in the extracellular space. D-Sorbitol exchange, no gene assigned.
- Selenate ⇌ in the extracellular space. Selenate exchange, no gene assigned.
- D-Serine ⇌ in the extracellular space. D-Serine exchange, no gene assigned.
- L-Serine ⇌ in the extracellular space. L-Serine exchange, no gene assigned.
- Serine-glutamine-glycine tripeptide ⇌ in the extracellular space. EX_serglugly_e, no gene assigned.
- Selenite ⇌ in the extracellular space. Selenite exchange, no gene assigned.
- Sulfate ⇌ in the extracellular space. Sulfate exchange, no gene assigned.
- Spermidine ⇌ in the extracellular space. Spermidine exchange, no gene assigned.
- Staphyloferrin A ⇌ in the extracellular space. EX_stfrnA_e, no gene assigned.
- Staphyloferrin B ⇌ in the extracellular space. EX_stfrnB_e, no gene assigned.
- Sucrose ⇌ in the extracellular space. Sucrose exchange, no gene assigned.
- Tagatose ⇌ in the extracellular space. EX_tgt_e, no gene assigned.
- Thiamin ⇌ in the extracellular space. Thiamin exchange, no gene assigned.
- L-Threonine ⇌ in the extracellular space. L-Threonine exchange, no gene assigned.
- Thymine ⇌ in the extracellular space. Thymine exchange, no gene assigned.
- Trimethylamine ⇌ in the extracellular space. EX_tmam_e, no gene assigned.
- Trehalose ⇌ in the extracellular space. Trehalose exchange, no gene assigned.
- L-Tryptophan ⇌ in the extracellular space. L-Tryptophan exchange, no gene assigned.
- L-Tyrosine ⇌ in the extracellular space. L-Tyrosine exchange, no gene assigned.
- Uracil ⇌ in the extracellular space. Uracil exchange, no gene assigned.
- Urea ⇌ in the extracellular space. Urea exchange, no gene assigned.
- L-Valine ⇌ in the extracellular space. L-Valine exchange, no gene assigned.
- Xanthine ⇌ in the extracellular space. Xanthine exchange, no gene assigned.
- D-Xylose ⇌ in the extracellular space. D-Xylose exchange, no gene assigned.
- Zinc ⇌ in the extracellular space. Zinc exchange, no gene assigned.
- 2-(alpha-Hydroxyethyl)thiamine diphosphate + 2-Oxobutanoate → (S)-2-Aceto-2-hydroxybutanoate + H+ + Thiamine diphosphate in the cytosol. 2-aceto-2-hydroxybutanoate synthase, encoded by CLOINNGCF_020709385_12395.
- 2 H+ + Pyruvate + Thiamine diphosphate → 2-(alpha-Hydroxyethyl)thiamine diphosphate + CO2 in the cytosol. Pyruvate acetaldehydetransferase (decarboxylating), encoded by CLOINNGCF_020709385_12395.
- 2-(alpha-Hydroxyethyl)thiamine diphosphate + Pyruvate → (S)-2-Acetolactate + H+ + Thiamine diphosphate in the cytosol. Acetolactate synthase, encoded by CLOINNGCF_020709385_12395.